De Novo Triacylglycerol Biosynthesis TG(16:1(9Z)/20:2(11Z,14Z)/24:1(15Z)) (SMP0032885, PW033785)

Organism: Homo sapiens
Category: Metabolic

Summary:
A triglyceride (TG, triacylglycerol, TAG, or triacylglyceride) is an ester derived from glycerol and three fatty acids. Triglycerides are the main constituents of body fat in humans and other animals, as well as vegetable fat. They are also present in the blood to enable the bidirectional transference of adipose fat and blood glucose from the liver, and are a major component of human skin oils. (Wikipedia) De novo biosynthesis of triglycerides is also known as the phosphatidic acid pathway, and it is mainly associated with the liver and adipose tissue. All membrane-localized enzymes are coloured dark green in the image. First, dihydroxyacetone phosphate (or glycerone phosphate) from glycolysis is used by the cytosolic enzyme glycerol-3-phosphate dehydrogenase [NAD(+)] to synthesize sn-glycerol 3-phosphate. Second, the mitochondrial outer membrane enzyme glycerol-3-phosphate acyltransferase esterifies an acyl-group to the sn-1 position of sn-glycerol 3-phosphate to form 1-acyl-sn-glycerol 3-phosphate (lysophosphatidic acid or LPA). The next three steps are localized to the endoplasmic reticulum membrane. The enzyme 1-acyl-sn-glycerol-3-phosphate acyltransferase converts LPA into phosphatidic acid (1,2-diacyl-sn-glycerol 3-phosphate) by esterifying an acyl-group to the sn-2 position of the glycerol backbone. Next, magnesium-dependent phosphatidate phosphatase catalyzes the conversion of phosphatidic acid into diacylglycerol. Last, the enzyme diacylglycerol O-acyltransferase synthesizes triacylglycerol from diacylglycerol and a fatty acyl-CoA.

Steps:
1. NADH + Dihydroxyacetone phosphate + Hydrogen Ion => NAD + Glycerol 3-phosphate; catalysed by Glycerol-3-phosphate dehydrogenase [NAD(+)], cytoplasmic (GPD1)
2. Palmitoleyl-CoA + Glycerol 3-phosphate => Coenzyme A + LPA(16:1(9Z)/0:0); catalysed by Glycerol-3-phosphate acyltransferase 1, mitochondrial (GPAM)
3. LPA(16:1(9Z)/0:0) + Eicosadienoyl-CoA => Coenzyme A + PA(16:1(9Z)/20:2(11Z,14Z)); catalysed by 1-acyl-sn-glycerol-3-phosphate acyltransferase alpha (AGPAT1)
4. Water + PA(16:1(9Z)/20:2(11Z,14Z)) => DG(16:1(9Z)/20:2(11Z,14Z)/0:0) + Phosphate; catalysed by Phosphatidate phosphatase LPIN1 (LPIN1)
5. DG(16:1(9Z)/20:2(11Z,14Z)/0:0) + Nervonoyl-CoA => Coenzyme A + TG(16:1(9Z)/20:2(11Z,14Z)/24:1(15Z)); catalysed by Diacylglycerol O-acyltransferase 1 (DGAT1)

Linked pathways:
Glycolysis via Dihydroxyacetone phosphate

Proteins:
Glycerol-3-phosphate acyltransferase 1, mitochondrial (GPAM, Q9HCL2); Glycerol-3-phosphate dehydrogenase [NAD(+)], cytoplasmic (GPD1, P21695); 1-acyl-sn-glycerol-3-phosphate acyltransferase alpha (AGPAT1, Q99943); Diacylglycerol O-acyltransferase 1 (DGAT1, O75907); Phosphatidate phosphatase LPIN1 (LPIN1, Q14693)

Metabolites:
Coenzyme A; DG(16:1(9Z)/20:2(11Z,14Z)/0:0); Dihydroxyacetone phosphate; Eicosadienoyl-CoA; Glycerol 3-phosphate; Hydrogen Ion; LPA(16:1(9Z)/0:0); NAD; NADH; Nervonoyl-CoA; PA(16:1(9Z)/20:2(11Z,14Z)); Palmitoleyl-CoA; Phosphate; TG(16:1(9Z)/20:2(11Z,14Z)/24:1(15Z)); Water

References:
PMID 18238778, PMID 21873652, PMID 16214399, PMID 8944226, PMID 24549054, PMID 7772607, PMID 14702039, PMID 17974005